Path2Models BMID000000140583: genome-scale metabolic model of Burkholderia mallei (strain SAVP1)
Generated automatically from KEGG and MetaCyc with the SuBliMinaL Toolbox for the Path2Models project (PMID 24180668). The file also holds 2318 placeholder transport steps without genes, one for each metabolite, which are not listed.

The model has 2366 reactions, 4573 metabolites and 2041 genes. Metabolites by compartment: intracellular 2270, extracellular 2270, biomass 33.
The model assigns no subsystems; reactions are grouped by the KEGG pathway of their KEGG reaction, so a group may be only a fragment of its pathway. Arrows are two-way because the pipeline did not curate directions.

Subsystems (reactions, genes):
- Reactions with no subsystem: 885, 676
- Purine metabolism: 103, 135
- Pyrimidine metabolism: 63, 72
- Arginine and proline metabolism: 59, 105
- Porphyrin and chlorophyll metabolism: 56, 69
- Fatty acid biosynthesis: 45, 24
- Pyruvate metabolism: 44, 88
- Glycolysis / Gluconeogenesis: 41, 77
- Glycine, serine and threonine metabolism: 40, 78
- Fatty acid degradation: 38, 48
- Cysteine and methionine metabolism: 38, 48
- Amino sugar and nucleotide sugar metabolism: 36, 59
- Valine, leucine and isoleucine degradation: 33, 43
- Phenylalanine, tyrosine and tryptophan biosynthesis: 32, 53
- Phenylalanine metabolism: 32, 71
- Glyoxylate and dicarboxylate metabolism: 31, 86
- Carbon fixation pathways in prokaryotes: 29, 83
- Methane metabolism: 28, 78
- Glycerophospholipid metabolism: 28, 46
- Folate biosynthesis: 28, 28
- Alanine, aspartate and glutamate metabolism: 27, 50
- Nitrogen metabolism: 27, 48
- Citrate cycle (TCA cycle): 26, 46
- Propanoate metabolism: 26, 44
- Aminoacyl-tRNA biosynthesis: 26, 60
- Tryptophan metabolism: 25, 38
- Benzoate degradation: 25, 67
- Fatty acid elongation: 25, 22
- One carbon pool by folate: 25, 29
- Pentose phosphate pathway: 24, 42
- Starch and sucrose metabolism: 24, 33
- Butanoate metabolism: 24, 58
- Ubiquinone and other terpenoid-quinone biosynthesis: 24, 28
- Valine, leucine and isoleucine biosynthesis: 24, 30
- Fructose and mannose metabolism: 23, 40
- Biosynthesis of unsaturated fatty acids: 23, 20
- Chlorocyclohexane and chlorobenzene degradation: 22, 19
- Pantothenate and CoA biosynthesis: 21, 42
- Histidine metabolism: 21, 47
- Aminobenzoate degradation: 20, 33
- Lipopolysaccharide biosynthesis: 20, 32
- Nicotinate and nicotinamide metabolism: 20, 28
- Carbon fixation in photosynthetic organisms: 19, 36
- Glutathione metabolism: 19, 34
- Terpenoid backbone biosynthesis: 18, 29
- Xylene degradation: 18, 17
- Toluene degradation: 18, 18
- Biotin metabolism: 18, 20
- Lysine biosynthesis: 17, 30
- Galactose metabolism: 16, 22
- Naphthalene degradation: 16, 11
- Inositol phosphate metabolism: 15, 18
- Tyrosine metabolism: 15, 37
- Vitamin B6 metabolism: 15, 13
- Sulfur metabolism: 14, 38
- Glycerolipid metabolism: 14, 26
- Peptidoglycan biosynthesis: 14, 24
- Riboflavin metabolism: 14, 19
- Fluorobenzoate degradation: 13, 8
- beta-Alanine metabolism: 12, 26
- Cyanoamino acid metabolism: 12, 22
- Selenocompound metabolism: 12, 19
- Lysine degradation: 11, 29
- Thiamine metabolism: 11, 18
- Chloroalkane and chloroalkene degradation: 10, 23
- alpha-Linolenic acid metabolism: 10, 16
- Pentose and glucuronate interconversions: 9, 19
- Styrene degradation: 9, 22
- Bisphenol degradation: 9, 11
- Phosphonate and phosphinate metabolism: 9, 18
- Streptomycin biosynthesis: 9, 15
- Limonene and pinene degradation: 9, 18
- Taurine and hypotaurine metabolism: 8, 17
- Geraniol degradation: 8, 11
- Polycyclic aromatic hydrocarbon degradation: 8, 11
- Dioxin degradation: 8, 12
- Ascorbate and aldarate metabolism: 7, 11
- D-Glutamine and D-glutamate metabolism: 6, 19
- Sesquiterpenoid and triterpenoid biosynthesis: 6, 4
- Phenylpropanoid biosynthesis: 6, 4
- Steroid degradation: 6, 1
- C5-Branched dibasic acid metabolism: 5, 13
- Synthesis and degradation of ketone bodies: 4, 10
- Caprolactam degradation: 4, 9
- Polyketide sugar unit biosynthesis: 4, 9
- Arachidonic acid metabolism: 4, 8
- Lipoic acid metabolism: 4, 2
- Carotenoid biosynthesis: 4, 6
- Glucosinolate biosynthesis: 3, 3
- D-Arginine and D-ornithine metabolism: 3, 1
- D-Alanine metabolism: 3, 7
- Steroid biosynthesis: 3, 2
- Retinol metabolism: 3, 6
- Biosynthesis of siderophore group nonribosomal peptides: 3, 2
- Atrazine degradation: 2, 8
- Tetracycline biosynthesis: 2, 6
- Penicillin and cephalosporin biosynthesis: 2, 5
- Novobiocin biosynthesis: 2, 6
- Isoquinoline alkaloid biosynthesis: 2, 5
- Tropane, piperidine and pyridine alkaloid biosynthesis: 2, 7
- Butirosin and neomycin biosynthesis: 2, 1
- Ethylbenzene degradation: 2, 8
- Ether lipid metabolism: 2, 5
- Sphingolipid metabolism: 2, 1
- Glycosphingolipid biosynthesis - ganglio series: 2, 1
- Glycosaminoglycan degradation: 2, 1
- Primary bile acid biosynthesis: 2, 1
- Biosynthesis of type II polyketide products: 1, 1
- Aflatoxin biosynthesis: 1, 5
- Benzoxazinoid biosynthesis: 1, 3
- Biosynthesis of vancomycin group antibiotics: 1, 3
- Zeatin biosynthesis: 1, 1
- Stilbenoid, diarylheptanoid and gingerol biosynthesis: 1, 1
- Biosynthesis of ansamycins: 1, 3
- Linoleic acid metabolism: 1, 5
- Insect hormone biosynthesis: 1, 0
- Drug metabolism - other enzymes: 1, 1

Biomass reaction BIOMASS_REACTION: glycine + L-tyrosine zwitterion + L-aspartate(1-) + L-lysinium(1+) + L-threonine zwitterion + L-isoleucine zwitterion + L-leucine zwitterion + L-valine zwitterion + L-argininium(1+) + L-asparagine zwitterion + glutamate(1-) + L-glutamine zwitterion + L-proline + L-histidine zwitterion + L-alanine zwitterion + L-serine + L-cysteine zwitterion + L-methionine zwitterion + L-phenylalanine + L-tryptophan zwitterion + AMP + GMP(3-) + CMP + UMP(2-) + dAMP + dGMP(2-) + dCMP(2-) + dTMP + glycogen + ATP => ADP + phosphate + biomass